2-aminoethylphosphonate degradation I in an organism or community that the file does not name
Subsystem of akk_GCF_023516715.1 (Zhangjyfree/fast-mic-manuscript), a genome-scale metabolic model of an organism or community that the file does not name. It holds 4 reactions and 2 genes.

1. butanal:NAD+ oxidoreductase (CoA-acylating), EC 1.2.1.10
   NAD + CoA + Butanal ⇌ H+ + NADH + Butyryl-CoA  (cytosol)
   KEGG R01172; MetaNetX MNXR96320

2. (2-Aminoethyl)phosphonate:pyruvate aminotransferase, EC 2.6.1.37
   Pyruvate + Ciliatine ⇌ L-Alanine + Phosphonoacetaldehyde  (cytosol)
   Genes: NZ_JAMGSI010000002_1_266
   KEGG R04152; MetaNetX MNXR95497

3. 2-Phosphonoacetaldehyde phosphonohydrolase, EC 3.11.1.1
   H2O + Phosphonoacetaldehyde → Phosphate + H+ + Acetaldehyde  (cytosol)
   Genes: NZ_JAMGSI010000002_1_267
   KEGG R00747; MetaNetX MNXR102340

4. acetaldehyde:NAD+ oxidoreductase (CoA-acetylating), EC 1.2.1.10
   NAD + CoA + Acetaldehyde ⇌ H+ + NADH + Acetyl-CoA  (cytosol)
   KEGG R00228; MetaNetX MNXR95210

Genes: NZ_JAMGSI010000002_1_267, NZ_JAMGSI010000002_1_266